De Novo Triacylglycerol Biosynthesis TG(21:0/i-17:0/i-20:0) (SMP0102423, PW103463)

Organism: Mus musculus
Category: Metabolite Pathway / Metabolic
Propagated by homology from SMP0035833

Summary
A triglyceride (TG, triacylglycerol, TAG, or triacylglyceride) is an ester derived from glycerol and three fatty acids. Triglycerides are the main constituents of body fat in humans and other animals, as well as vegetable fat. They are also present in the blood to enable the bidirectional transference of adipose fat and blood glucose from the liver, and are a major component of human skin oils (Wikipedia). De novo biosynthesis of triglycerides is also known as the phosphatidic acid pathway, and it is mainly associated with the liver and adipose tissue. All membrane-localized enzymes are coloured dark green in the image. First, dihydroxyacetone phosphate (or glycerone phosphate) from glycolysis is used by the cytosolic enzyme glycerol-3-phosphate dehydrogenase [NAD(+)] to synthesize sn-glycerol 3-phosphate. Second, the mitochondrial outer membrane enzyme glycerol-3-phosphate acyltransferase esterifies an acyl-group to the sn-1 position of sn-glycerol 3-phosphate to form 1-acyl-sn-glycerol 3-phosphate (lysophosphatidic acid or LPA). The next three steps are localized to the endoplasmic reticulum membrane. The enzyme 1-acyl-sn-glycerol-3-phosphate acyltransferase converts LPA into phosphatidic acid (1,2-diacyl-sn-glycerol 3-phosphate) by esterifying an acyl-group to the sn-2 position of the glycerol backbone. Next, magnesium-dependent phosphatidate phosphatase catalyzes the conversion of phosphatidic acid into diacylglycerol. Last, the enzyme diacylglycerol O-acyltransferase synthesizes triacylglycerol from diacylglycerol and a fatty acyl-CoA.

Reactions
1. NADH + Dihydroxyacetone phosphate + Hydrogen Ion => NAD + Glycerol 3-phosphate; catalyst: Glycerol-3-phosphate dehydrogenase [NAD(+)], cytoplasmic (Gpd1)
2. Heneicosanoyl-CoA + Glycerol 3-phosphate => Coenzyme A + LPA(21:0/0:0); catalyst: Glycerol-3-phosphate acyltransferase 1, mitochondrial (Gpam)
3. Transport: LPA(21:0/0:0) [Mitochondrial Outer Membrane] => LPA(21:0/0:0) [Endoplasmic Reticulum Membrane]
4. LPA(21:0/0:0) + Isoheptadecanoyl-CoA => Coenzyme A + PA(21:0/i-17:0); catalyst: 1-acyl-sn-glycerol-3-phosphate acyltransferase beta (Agpat2)
5. Water + PA(21:0/i-17:0) => DG(21:0/i-17:0/0:0) + Phosphate; catalyst: Phosphatidate phosphatase LPIN1 (Lpin1)
6. DG(21:0/i-17:0/0:0) + Isoeicosanoyl-CoA => Coenzyme A + TG(21:0/i-17:0/i-20:0); catalyst: Diacylglycerol O-acyltransferase 1 (Dgat1)

Linked pathways
Glycolysis via Dihydroxyacetone phosphate

Proteins
Diacylglycerol O-acyltransferase 1 (Dgat1, Q9Z2A7); Glycerol-3-phosphate acyltransferase 1, mitochondrial (Gpam, Q61586); Phosphatidate phosphatase LPIN1 (Lpin1, Q91ZP3); 1-acyl-sn-glycerol-3-phosphate acyltransferase beta (Agpat2, Q8K3K7); Glycerol-3-phosphate dehydrogenase [NAD(+)], cytoplasmic (Gpd1, P13707)

Metabolites
Coenzyme A; DG(21:0/i-17:0/0:0); Dihydroxyacetone phosphate; Glycerol 3-phosphate; Heneicosanoyl-CoA; Hydrogen Ion; Isoeicosanoyl-CoA; Isoheptadecanoyl-CoA; LPA(21:0/0:0); NAD; NADH; PA(21:0/i-17:0); Phosphate; TG(21:0/i-17:0/i-20:0); Water

References
PMID 8944226, PMID 3027100, PMID 3755721, PMID 3015943, PMID 11792863, PMID 11138012, PMID 16141072